One subsystem of 2420309.3 (emmamglass/PATHGENN), a genome-scale metabolic model of Streptococcus sp. FDAARGOS_521: 15 reactions and 19 genes.
The model file names no subsystems; reactions are grouped by the subsystem or pathway that their identifiers have in BiGG, VMH, KEGG or MetaCyc, so a group may be only a fragment of its pathway.
Identifiers like bhl:Bache_1996 are KEGG genes, often of other species, which seem to stand in for this genome's matching genes.

1. NAD diphosphatase, EC 3.6.1.22, 3.6.1.9
   H2O + NAD -> Nicotinamide ribonucleotide + AMP + 2 H+  (cytosol)
   Genes: bhl:Bache_1996

2. Atp:Nicotinamide-Nucleotide Adenylyltransferase, Nucleus, EC 2.7.7.1, 2.7.7.18
   ATP + Nicotinamide ribonucleotide <-> NAD + PPi  (cytosol)
   Genes: mul:MUL_3692 or cpro:CPRO_05830 or smf:Smon_0517 or sag:SAG1662

3. Nicotinamide ribonucleotide phosphohydrolase, EC 3.1.3.5
   H2O + Nicotinamide ribonucleotide <-> Phosphate + N-Ribosylnicotinamide  (cytosol)
   Genes: blh:BaLi_c34950 or bih:BIP78_1623 or paee:R70331_06225 or sag:SAG1333 or llm:llmg_0192

4. N-ribosylnicotinamide ribohydrolase, EC 3.2.2.-, 3.2.2.1
   H2O + N-Ribosylnicotinamide -> Nicotinamide + beta-D-Ribofuranose + H+  (cytosol)
   Genes: sag:SAG0528

5. N-Ribosylnicotinamide:orthophosphate ribosyltransferase, EC 2.4.2.1
   Phosphate + N-Ribosylnicotinamide <-> H+ + Nicotinamide + Ribose 1-phosphate  (cytosol)
   Genes: sag:SAG1178 or sag:SAG1180

6. Nicotinamidase, EC 3.5.1.19, 3.5.1.4
   H2O + Nicotinamide <-> NH3 + Niacin  (cytosol)
   Genes: tep:TepRe1_1603

7. Nicotinate D-ribonucleoside:orthophosphate ribosyltransferase, EC 2.4.2.1
   Nicotinate D-ribonucleoside + Phosphate <-> Niacin + H+ + Ribose 1-phosphate  (cytosol)
   Genes: sag:SAG1178 or sag:SAG1180

8. Nicotinate Phosphoribosyltransferase, EC 2.4.2.11
   PPi + Nicotinate ribonucleotide <-> PRPP + Niacin  (cytosol)
   Genes: aaxa:NCTC10138_01451 or sag:SAG0295

9. ATP:N-ribosylnicotinamide 5'-phosphotransferase, EC 2.7.1.22
   ATP + N-Ribosylnicotinamide <-> ADP + H+ + Nicotinamide ribonucleotide  (cytosol)
   Genes: smf:Smon_0517

10. Nicotinamide-D-ribonucleotide amidohydrolase, EC 3.5.1.42
   H2O + Nicotinamide ribonucleotide <-> NH3 + Nicotinate ribonucleotide  (cytosol)
   Genes: san:gbs2048

11. Deamino-NAD+ nucleotidohydrolase, EC 3.6.1.22, 3.6.1.9
   H2O + Deamido-NAD <-> Nicotinate ribonucleotide + AMP + 2 H+  (cytosol)
   Genes: bhl:Bache_1996

12. Atp:Nicotinamide-Nucleotide Adenylyltransferase, Nucleus, EC 2.7.7.1, 2.7.7.18
   ATP + Nicotinate ribonucleotide -> PPi + Deamido-NAD  (cytosol)
   Genes: mul:MUL_3692 or cpro:CPRO_05830 or smf:Smon_0517 or sag:SAG1662

13. Nad(+) Synthetase, EC 6.3.1.5, 6.3.5.1
   Deamido-NAD + ATP + NH3 -> NAD + PPi + AMP + 2 H+  (cytosol)
   Genes: sag:SAG0296

14. Nicotinate D-ribonucleotide phosphohydrolase, EC 3.1.3.5
   H2O + Nicotinate ribonucleotide -> Nicotinate D-ribonucleoside + Phosphate  (cytosol)
   Genes: blh:BaLi_c34950 or bih:BIP78_1623 or paee:R70331_06225 or sag:SAG1333 or llm:llmg_0192

15. Rxnbwi-19.X, EC 2.7.1.23
   ATP + NAD <-> NADP + ADP + H+  (cytosol)
   Genes: sag:SAG1094

Subsystem: Nicotinate and nicotinamide metabolism